Pathway: Lipoic acid metabolism - Mycobacterium tuberculosis Erdman = ATCC 35801
KEGG pathway mtn00785
Organism: Mycobacterium tuberculosis Erdman = ATCC 35801 (Prokaryotes > Bacteria > Actinomycetota > Mycobacterium)
Projected from a reference pathway through KEGG orthologs, so not all of it need apply to this organism.
Class: Metabolism > Metabolism of cofactors and vitamins

Pyruvate oxidation, pyruvate => acetyl-CoA (module M00307, complete in this genome):
1) Pyruvate + Thiamin diphosphate => 2-(alpha-Hydroxyethyl)thiamine diphosphate. Pyruvate + Thiamin diphosphate <=> 2-(alpha-Hydroxyethyl)thiamine diphosphate + CO2 (R00014, EC 1.2.4.1). Catalysed by pyruvate dehydrogenase E1 component: aceE (ERDMAN_2466).
2) 2-(alpha-Hydroxyethyl)thiamine diphosphate + Enzyme N6-(lipoyl)lysine <=> [Dihydrolipoyllysine-residue acetyltransferase] S-acetyldihydrolipoyllysine + Thiamin diphosphate (R03270, EC 1.2.4.1). Catalysed by pyruvate dehydrogenase E1 component: aceE.
3) [Dihydrolipoyllysine-residue acetyltransferase] S-acetyldihydrolipoyllysine => Acetyl-CoA + Enzyme N6-(dihydrolipoyl)lysine. Acetyl-CoA + Enzyme N6-(dihydrolipoyl)lysine <=> CoA + [Dihydrolipoyllysine-residue acetyltransferase] S-acetyldihydrolipoyllysine (R02569, EC 2.3.1.12). Catalysed by pyruvate dehydrogenase E2 component (dihydrolipoyllysine-residue acetyltransferase): dlaT (ERDMAN_2433).
Alternative to steps 1-3: Pyruvate => Acetyl-CoA. Pyruvate + CoA + NAD+ <=> Acetyl-CoA + CO2 + NADH + H+ (R00209, EC 1.2.1.104). Catalysed by pyruvate dehydrogenase E1 component: aceE; dihydrolipoyl dehydrogenase: lpd (ERDMAN_0507); pyruvate dehydrogenase E2 component (dihydrolipoyllysine-residue acetyltransferase): dlaT.
4) Enzyme N6-(dihydrolipoyl)lysine <=> Enzyme N6-(lipoyl)lysine. Enzyme N6-(dihydrolipoyl)lysine + NAD+ <=> Enzyme N6-(lipoyl)lysine + NADH + H+ (R07618, EC 1.8.1.4). Catalysed by dihydrolipoyl dehydrogenase: lpd.

Lipoic acid biosynthesis, plants and bacteria, octanoyl-ACP => dihydrolipoyl-E2/H (module M00881, complete in this genome):
1) Octanoyl-[acp] => [Lipoyl-carrier protein E2]-N6-octanoyl-L-lysine. Octanoyl-[acp] + Lipoyl-carrier protein E2 <=> [Lipoyl-carrier protein E2]-N6-octanoyl-L-lysine + Acyl-carrier protein (R12427, EC 2.3.1.181). Catalysed by lipoyl(octanoyl) transferase: lipB (ERDMAN_2435).
2) [Lipoyl-carrier protein E2]-N6-octanoyl-L-lysine => Enzyme N6-(dihydrolipoyl)lysine. [Lipoyl-carrier protein E2]-N6-octanoyl-L-lysine + [Fe-S] cluster scaffold protein carrying a [4Fe-4S]2+ cluster + 2 S-Adenosyl-L-methionine + 2 Reduced [2Fe-2S] ferredoxin + 8 H+ <=> Enzyme N6-(dihydrolipoyl)lysine + [Fe-S] cluster scaffold protein + 2 Hydrogen sulfide + 4 Fe2+ + 2 L-Methionine + 2 5'-Deoxyadenosine + 2 Oxidized [2Fe-2S] ferredoxin (R12423, EC 2.8.1.8). Catalysed by lipoyl synthase: lipA (ERDMAN_2436).
3) From the substrate of step 1: Octanoyl-[acp] => [Glycine cleavage system H]-N6-octanoyl-L-lysine. Octanoyl-[acp] + Glycine cleavage system H <=> [Glycine cleavage system H]-N6-octanoyl-L-lysine + Acyl-carrier protein (R12428, EC 2.3.1.181). Catalysed by lipoyl(octanoyl) transferase: lipB.
4) [Glycine cleavage system H]-N6-octanoyl-L-lysine => Dihydrolipoylprotein. [Glycine cleavage system H]-N6-octanoyl-L-lysine + [Fe-S] cluster scaffold protein carrying a [4Fe-4S]2+ cluster + 2 S-Adenosyl-L-methionine + 2 Reduced [2Fe-2S] ferredoxin + 8 H+ <=> Dihydrolipoylprotein + [Fe-S] cluster scaffold protein + 2 Hydrogen sulfide + 4 Fe2+ + 2 L-Methionine + 2 5'-Deoxyadenosine + 2 Oxidized [2Fe-2S] ferredoxin (R12424, EC 2.8.1.8). Catalysed by lipoyl synthase: lipA.

Glycine cleavage system (module M00621, complete in this genome):
1) Glycine + Lipoylprotein <=> [Protein]-S8-aminomethyldihydrolipoyllysine + CO2 (R03425, EC 1.4.4.2). Catalysed by glycine cleavage system P protein (glycine dehydrogenase): gcvB (ERDMAN_2021).
2) [Protein]-S8-aminomethyldihydrolipoyllysine + Tetrahydrofolate <=> Dihydrolipoylprotein + 5,10-Methylenetetrahydrofolate + Ammonia (R04125, EC 2.1.2.10). Catalysed by glycine cleavage system T protein (aminomethyltransferase): gcvT (ERDMAN_2429).
3) Dihydrolipoylprotein <=> Lipoylprotein. Dihydrolipoylprotein + NAD+ <=> Lipoylprotein + NADH + H+ (R03815, EC 1.8.1.4). Catalysed by dihydrolipoyl dehydrogenase: lpd.
4) From the substrate of step 2: Glycine + Tetrahydrofolate => Ammonia + 5,10-Methylenetetrahydrofolate. Glycine + Tetrahydrofolate + NAD+ <=> 5,10-Methylenetetrahydrofolate + Ammonia + CO2 + NADH + H+ (R01221, EC 1.4.1.27). Catalysed by glycine cleavage system P protein (glycine dehydrogenase): gcvB; dihydrolipoyl dehydrogenase: lpd; glycine cleavage system T protein (aminomethyltransferase): gcvT; glycine cleavage system H protein: gcvH (ERDMAN_2016).

Further reactions:
Links Enzyme N6-(dihydrolipoyl)lysine + 2-Methylpropanoyl-CoA and [Dihydrolipoyllysine-residue (2-methylpropanoyl)transferase] S-(2-methylpropanoyl)dihydrolipoyllysine. 2-Methylpropanoyl-CoA + Enzyme N6-(dihydrolipoyl)lysine <=> CoA + [Dihydrolipoyllysine-residue (2-methylpropanoyl)transferase] S-(2-methylpropanoyl)dihydrolipoyllysine (R02662, EC 2.3.1.168). Catalysed by 2-oxoisovalerate dehydrogenase E2 component (dihydrolipoyl transacylase): pdhC (ERDMAN_2745).
Links Enzyme N6-(dihydrolipoyl)lysine + (S)-2-Methylbutanoyl-CoA and [Dihydrolipoyllysine-residue (2-methylpropanoyl)transferase] S-(2-methylbutanoyl)dihydrolipoyllysine. (S)-2-Methylbutanoyl-CoA + Enzyme N6-(dihydrolipoyl)lysine <=> CoA + [Dihydrolipoyllysine-residue (2-methylpropanoyl)transferase] S-(2-methylbutanoyl)dihydrolipoyllysine (R03174, EC 2.3.1.168). Catalysed by 2-oxoisovalerate dehydrogenase E2 component (dihydrolipoyl transacylase): pdhC.
Links Enzyme N6-(dihydrolipoyl)lysine + 3-Methylbutanoyl-CoA and [Dihydrolipoyllysine-residue (2-methylpropanoyl)transferase] S-(3-methylbutanoyl)dihydrolipoyllysine. 3-Methylbutanoyl-CoA + Enzyme N6-(dihydrolipoyl)lysine <=> CoA + [Dihydrolipoyllysine-residue (2-methylpropanoyl)transferase] S-(3-methylbutanoyl)dihydrolipoyllysine (R04097, EC 2.3.1.168). Catalysed by 2-oxoisovalerate dehydrogenase E2 component (dihydrolipoyl transacylase): pdhC.
2-Oxoglutarate + Thiamin diphosphate => 3-Carboxy-1-hydroxypropyl-ThPP. 2-Oxoglutarate + Thiamin diphosphate <=> 3-Carboxy-1-hydroxypropyl-ThPP + CO2 (R00621, EC 1.2.4.2). Catalysed by multifunctional 2-oxoglutarate metabolism enzyme: kgd (ERDMAN_1394).
3-Carboxy-1-hydroxypropyl-ThPP + Enzyme N6-(lipoyl)lysine <=> [Dihydrolipoyllysine-residue succinyltransferase] S-succinyldihydrolipoyllysine + Thiamin diphosphate (R03316, EC 1.2.4.2). Catalysed by multifunctional 2-oxoglutarate metabolism enzyme: kgd.
Links Thiamin diphosphate + 3-Methyl-2-oxobutanoic acid and 2-Methyl-1-hydroxypropyl-ThPP. 3-Methyl-2-oxobutanoic acid + Thiamin diphosphate <=> 2-Methyl-1-hydroxypropyl-ThPP + CO2 (R07599, EC 1.2.4.4). Catalysed by 2-oxoisovalerate dehydrogenase E1 component subunit alpha: pdhA (ERDMAN_2747); 2-oxoisovalerate dehydrogenase E1 component subunit beta: pdhB (ERDMAN_2746).
Links 2-Methyl-1-hydroxypropyl-ThPP + Enzyme N6-(lipoyl)lysine and Thiamin diphosphate + [Dihydrolipoyllysine-residue (2-methylpropanoyl)transferase] S-(2-methylpropanoyl)dihydrolipoyllysine. 2-Methyl-1-hydroxypropyl-ThPP + Enzyme N6-(lipoyl)lysine <=> [Dihydrolipoyllysine-residue (2-methylpropanoyl)transferase] S-(2-methylpropanoyl)dihydrolipoyllysine + Thiamin diphosphate (R07600, EC 1.2.4.4). Catalysed by 2-oxoisovalerate dehydrogenase E1 component subunit alpha: pdhA; 2-oxoisovalerate dehydrogenase E1 component subunit beta: pdhB.
Links Thiamin diphosphate + 4-Methyl-2-oxopentanoate and 3-Methyl-1-hydroxybutyl-ThPP. 4-Methyl-2-oxopentanoate + Thiamin diphosphate <=> 3-Methyl-1-hydroxybutyl-ThPP + CO2 (R07601, EC 1.2.4.4). Catalysed by 2-oxoisovalerate dehydrogenase E1 component subunit alpha: pdhA; 2-oxoisovalerate dehydrogenase E1 component subunit beta: pdhB.
Links 3-Methyl-1-hydroxybutyl-ThPP + Enzyme N6-(lipoyl)lysine and Thiamin diphosphate + [Dihydrolipoyllysine-residue (2-methylpropanoyl)transferase] S-(3-methylbutanoyl)dihydrolipoyllysine. 3-Methyl-1-hydroxybutyl-ThPP + Enzyme N6-(lipoyl)lysine <=> [Dihydrolipoyllysine-residue (2-methylpropanoyl)transferase] S-(3-methylbutanoyl)dihydrolipoyllysine + Thiamin diphosphate (R07602, EC 1.2.4.4). Catalysed by 2-oxoisovalerate dehydrogenase E1 component subunit alpha: pdhA; 2-oxoisovalerate dehydrogenase E1 component subunit beta: pdhB.
Links Thiamin diphosphate + (S)-3-Methyl-2-oxopentanoic acid and 2-Methyl-1-hydroxybutyl-ThPP. (S)-3-Methyl-2-oxopentanoic acid + Thiamin diphosphate <=> 2-Methyl-1-hydroxybutyl-ThPP + CO2 (R07603, EC 1.2.4.4). Catalysed by 2-oxoisovalerate dehydrogenase E1 component subunit alpha: pdhA; 2-oxoisovalerate dehydrogenase E1 component subunit beta: pdhB.
Links 2-Methyl-1-hydroxybutyl-ThPP + Enzyme N6-(lipoyl)lysine and Thiamin diphosphate + [Dihydrolipoyllysine-residue (2-methylpropanoyl)transferase] S-(2-methylbutanoyl)dihydrolipoyllysine. 2-Methyl-1-hydroxybutyl-ThPP + Enzyme N6-(lipoyl)lysine <=> [Dihydrolipoyllysine-residue (2-methylpropanoyl)transferase] S-(2-methylbutanoyl)dihydrolipoyllysine + Thiamin diphosphate (R07604, EC 1.2.4.4). Catalysed by 2-oxoisovalerate dehydrogenase E1 component subunit alpha: pdhA; 2-oxoisovalerate dehydrogenase E1 component subunit beta: pdhB.
[Dihydrolipoyllysine-residue succinyltransferase] S-succinyldihydrolipoyllysine => Succinyl-CoA + Enzyme N6-(dihydrolipoyl)lysine. Succinyl-CoA + Enzyme N6-(dihydrolipoyl)lysine <=> CoA + [Dihydrolipoyllysine-residue succinyltransferase] S-succinyldihydrolipoyllysine (R02570, EC 2.3.1.61). Catalysed by multifunctional 2-oxoglutarate metabolism enzyme: kgd.

Modules complete in this genome:
Glycine cleavage system (M00621)
Pyruvate oxidation, pyruvate => acetyl-CoA (M00307)
Lipoic acid biosynthesis, plants and bacteria, octanoyl-ACP => dihydrolipoyl-E2/H (M00881)
